One subsystem of AGORA2 Lactobacillus paracasei subsp paracasei Lpp226, a genome-scale metabolic model of Lactobacillus paracasei subsp paracasei Lpp226, version 2.01: 163 reactions and 56 genes (part 2 of 2).
Reactions are grouped by the subsystem they have in other AGORA2 strains.

- CDP-1,2-diisotetradecanoylglycerol (12-methyl-tridecanoyl, iso-C14) + Glycerol 3-phosphate => CMP + H+ + Phosphatidylglycerophosphate (12-methyltridecanoyl, iso-C14) in the cytoplasm. isotetradecanoyl-CDPdiacylglycerolsn-glycerol-3-phosphate 3-phosphatidyltransferase (EC 2.7.8.5), encoded by LPP226_RS03180 or WP_003564171.1.
- H2O + Phosphatidylglycerophosphate (12-methyltridecanoyl, iso-C14) => Phosphatidylglycerol (12-methyltridecanoyl, iso-C14) + phosphate in the cytoplasm. isotetradecanoyl-Phosphatidylglycerophosphate phosphohydrolase (EC 3.1.3.27), encoded by WP_003566812.1.
- Glycerol 3-phosphate + H+ + fa3coa,Iso-C15:0 CoA Isopentadecanoyl-CoA => 1-isopentadecanoyl-sn-glycerol 3-phosphate (13-methyl-tetradecanoyl, iso-C15) + CoA in the cytoplasm. isopentadecanoyl-glycerol-3-phosphate O-acyltransferase (EC 2.3.1.15), encoded by WP_003565428.1 or (LPP226_RS05090 and LPP226_RS09535).
- 1-isopentadecanoyl-sn-glycerol 3-phosphate (13-methyl-tetradecanoyl, iso-C15) + fa3coa,Iso-C15:0 CoA Isopentadecanoyl-CoA => CoA + H+ + 1,2-diisopentadecanoyl-sn-glycerol 3-phosphate (13-methyl-tetradecanoyl, iso-C15) in the cytoplasm. isopentadecanoyl-1-acylglycerol-3-phosphate O-acyltransferase (EC 2.3.1.51), encoded by WP_012491383.1 or WP_003598871.1 or WP_003564418.1 or LPP226_RS08540.
- CTP + H+ + 1,2-diisopentadecanoyl-sn-glycerol 3-phosphate (13-methyl-tetradecanoyl, iso-C15) => CDP-1,2-diisopentadecanoylglycerol (13-methyl-tetradecanoyl, iso-C15) + Diphosphate in the cytoplasm. isopentadecanoyl-phosphatidate cytidylyltransferase (EC 2.7.7.41), encoded by WP_003565800.1 or LPP226_RS08580.
- CDP-1,2-diisopentadecanoylglycerol (13-methyl-tetradecanoyl, iso-C15) + Glycerol 3-phosphate => CMP + H+ + Phosphatidylglycerophosphate (13-methyltetradecanoyl, iso-C15) in the cytoplasm. isopentadecanoyl-CDPdiacylglycerolsn-glycerol-3-phosphate 3-phosphatidyltransferase (EC 2.7.8.5), encoded by LPP226_RS03180 or WP_003564171.1.
- H2O + Phosphatidylglycerophosphate (13-methyltetradecanoyl, iso-C15) => Phosphatidylglycerol (13-methyltetradecanoyl, iso-C15) + phosphate in the cytoplasm. isopentadecanoyl-Phosphatidylglycerophosphate phosphohydrolase (EC 3.1.3.27), encoded by WP_003566812.1.
- Glycerol 3-phosphate + H+ + fa6coa,Iso-C16:0 CoA Isohexadecanoyl-CoA => 1-isohexadecanoyl-sn-glycerol 3-phosphate (14-methyl-pentadecanoyl, iso-C16) + CoA in the cytoplasm. isohexadecanoyl-glycerol-3-phosphate O-acyltransferase (EC 2.3.1.15), encoded by WP_003565428.1 or (LPP226_RS09535 and LPP226_RS05090).
- 1-isohexadecanoyl-sn-glycerol 3-phosphate (14-methyl-pentadecanoyl, iso-C16) + fa6coa,Iso-C16:0 CoA Isohexadecanoyl-CoA => CoA + H+ + 1,2-diisohexadecanoyl-sn-glycerol 3-phosphate (14-methyl-pentadecanoyl, iso-C16) in the cytoplasm. isohexadecanoyl-1-acylglycerol-3-phosphate O-acyltransferase (EC 2.3.1.51), encoded by WP_012491383.1 or WP_003598871.1 or WP_003564418.1 or LPP226_RS08540.
- CTP + H+ + 1,2-diisohexadecanoyl-sn-glycerol 3-phosphate (14-methyl-pentadecanoyl, iso-C16) => CDP-1,2-diisohexadecanoylglycerol (14-methyl-pentadecanoyl, iso-C16) + Diphosphate in the cytoplasm. isohexadecanoyl-phosphatidate cytidylyltransferase (EC 2.7.7.41), encoded by LPP226_RS08580 or WP_003565800.1.
- CDP-1,2-diisohexadecanoylglycerol (14-methyl-pentadecanoyl, iso-C16) + Glycerol 3-phosphate => CMP + H+ + Phosphatidylglycerophosphate (14-methylpentadecanoyl, iso-C16) in the cytoplasm. isohexadecanoyl-CDPdiacylglycerolsn-glycerol-3-phosphate 3-phosphatidyltransferase (EC 2.7.8.5), encoded by LPP226_RS03180 or WP_003564171.1.
- H2O + Phosphatidylglycerophosphate (14-methylpentadecanoyl, iso-C16) => Phosphatidylglycerol (14-methylpentadecanoyl, iso-C16) + phosphate in the cytoplasm. isohexadecanoyl-Phosphatidylglycerophosphate phosphohydrolase (EC 3.1.3.27), encoded by WP_003566812.1.
- Glycerol 3-phosphate + fa11coa, Iso-C17:0 CoA Isoheptadecanoyl-CoA => 1-isoheptadecanoyl-sn-glycerol 3-phosphate (15-methyl-hexadecanoyl, iso-C17) + CoA in the cytoplasm. isoheptadecanoyl-glycerol-3-phosphate O-acyltransferase (EC 2.3.1.15), encoded by WP_003565428.1 or (LPP226_RS09535 and LPP226_RS05090).
- 1-isoheptadecanoyl-sn-glycerol 3-phosphate (15-methyl-hexadecanoyl, iso-C17) + fa11coa, Iso-C17:0 CoA Isoheptadecanoyl-CoA => CoA + 1,2-diisoheptadecanoyl-sn-glycerol 3-phosphate (15-methyl-hexadecanoyl, iso-C17) in the cytoplasm. isoheptadecanoyl-1-acylglycerol-3-phosphate O-acyltransferase (EC 2.3.1.51), encoded by WP_003564418.1 or LPP226_RS08540 or WP_003598871.1 or WP_012491383.1.
- CTP + H+ + 1,2-diisoheptadecanoyl-sn-glycerol 3-phosphate (15-methyl-hexadecanoyl, iso-C17) => CDP-1,2-diisoheptadecanoylglycerol (15-methyl-hexadecanoyl, iso-C17) + Diphosphate in the cytoplasm. isoheptadecanoyl-phosphatidate cytidylyltransferase (EC 2.7.7.41), encoded by WP_003565800.1 or LPP226_RS08580.
- CDP-1,2-diisoheptadecanoylglycerol (15-methyl-hexadecanoyl, iso-C17) + Glycerol 3-phosphate => CMP + H+ + Phosphatidylglycerophosphate (15-methyl-hexadecanoyl, iso-C17) in the cytoplasm. isoheptadecanoyl-CDPdiacylglycerolsn-glycerol-3-phosphate 3-phosphatidyltransferase (EC 2.7.8.5), encoded by WP_003564171.1 or LPP226_RS03180.
- H2O + Phosphatidylglycerophosphate (15-methyl-hexadecanoyl, iso-C17) => Phosphatidylglycerol (15-methyl-hexadecanoyl, iso-C17) + phosphate in the cytoplasm. isoheptadecanoyl-Phosphatidylglycerophosphate phosphohydrolase (EC 3.1.3.27), encoded by WP_003566812.1.
- CDP-1,2-diisoheptadecanoylglycerol (15-methyl-hexadecanoyl, iso-C17) + L-serine => CMP + H+ + Phosphatidylserine (15-methyl-hexadecanoyl, iso-C17) in the cytoplasm. isoheptadecanoyl-CDPdiacylglycerol-serine O-phosphatidyltransferase (EC 2.7.8.8), no gene assigned.
- H+ + Phosphatidylserine (15-methyl-hexadecanoyl, iso-C17) => CO2 + Phosphatidylethanolamine (15-methyl-hexadecanoyl, iso-C17) in the cytoplasm. isoheptadecanoyl-phosphatidylserine decarboxylase (EC 4.1.1.65), no gene assigned.
- CTP + Glycerol 3-phosphate + H+ => CDPglycerol + Diphosphate in the cytoplasm. glycerol-3-phosphate cytidylyltransferase (EC 2.7.7.39), no gene assigned.
- Glycerol 3-phosphate + NADP+ => Dihydroxyacetone phosphate + H+ + NADPH in the cytoplasm. glycerol-3-phosphate dehydrogenase (NADP) (EC 1.1.1.94), encoded by LPP226_RS09110 or LPP226_RS09110.
- Glycerol 3-phosphate + Ubiquinone-8 => Dihydroxyacetone phosphate + Ubiquinol-8 in the cytoplasm. glycerol-3-phosphate dehydrogenase (ubiquinone-8) (EC 1.1.99.5), encoded by WP_016388820.1 or WP_003569144.1.
- Glycerol 3-phosphate + Menaquinone 8 => Dihydroxyacetone phosphate + Menaquinol 8 in the cytoplasm. glycerol-3-phosphate dehydrogenase (menaquinone-8) (EC 1.1.99.5), encoded by LPP226_RS12500.
- 2-Demethylmenaquinone 8 + Glycerol 3-phosphate => 2-Demethylmenaquinol 8 + Dihydroxyacetone phosphate in the cytoplasm. glycerol-3-phosphate dehydrogenase (demethylmenaquinone-8) (EC 1.1.99.5), encoded by LPP226_RS12500.
- FAD + Glycerol 3-phosphate => Dihydroxyacetone phosphate + FADH2 in the cytoplasm. glycerol 3 phosphate dehydrogenase FAD (EC 1.1.5.3), encoded by LPP226_RS12500 or WP_003569144.1 or WP_016388820.1.
- Glycerophosphodiester + H2O <=> Glycerol 3-phosphate + H+ + alcohol in the cytoplasm. Glycerophosphodiester glycerophosphohydrolase, encoded by WP_016370538.1.
- 1,2-Diacyl-sn-glycerol (ditetradec-7-enoyl, n-C14:1) + ATP => ADP + H+ + 1,2-ditetradec-7-enoyl-sn-glycerol 3-phosphate in the cytoplasm. diacylglycerol kinase (n-C14:1) (EC 2.7.1.107), encoded by WP_003564476.1 or WP_003566327.1 or LPP226_RS09515 or WP_003565210.1 or WP_016388810.1.
- 1,2-Diacyl-sn-glycerol (dihexadecanoyl, n-C16:0) + ATP => ADP + H+ + 1,2-dihexadecanoyl-sn-glycerol 3-phosphate in the cytoplasm. diacylglycerol kinase (n-C16:0) (EC 2.7.1.107), encoded by WP_003564476.1 or LPP226_RS09515 or WP_003566327.1 or WP_003565210.1 or WP_016388810.1.
- 1,2-Diacyl-sn-glycerol (dihexadec-9-enoyl, n-C16:1) + ATP => ADP + H+ + 1,2-dihexadec-9-enoyl-sn-glycerol 3-phosphate in the cytoplasm. diacylglycerol kinase (n-C16:1) (EC 2.7.1.107), encoded by WP_003565210.1 or WP_016388810.1 or WP_003564476.1 or LPP226_RS09515 or WP_003566327.1.
- 1,2-Diacyl-sn-glycerol (dioctadecanoyl, n-C18:0) + ATP => ADP + H+ + 1,2-dioctadecanoyl-sn-glycerol 3-phosphate in the cytoplasm. diacylglycerol kinase (n-C18:0) (EC 2.7.1.107), encoded by LPP226_RS09515 or WP_003566327.1 or WP_003564476.1 or WP_016388810.1 or WP_003565210.1.
- 1,2-Diacyl-sn-glycerol (dioctadec-11-enoyl, n-C18:1) + ATP => ADP + H+ + 1,2-dioctadec-11-enoyl-sn-glycerol 3-phosphate in the cytoplasm. diacylglycerol kinase (n-C18:1) (EC 2.7.1.107), encoded by WP_003566327.1 or LPP226_RS09515 or WP_003564476.1 or WP_016388810.1 or WP_003565210.1.
- (2-Aminoethyl)phosphonate + CTP + H+ => CMP-2-aminoethylphosphonate + Diphosphate in the cytoplasm. Ethanolamine-Phosphate Cytidylyltransferase (EC 2.7.7.14), encoded by LPP226_RS04755.
- Glycerol 1,2-cyclic phosphate + H2O <=> DL-Glyceryl 1-phosphate in the cytoplasm. Glycerol 1,2-cyclic phosphate 2-glycerophosphohydrolase, encoded by WP_016370538.1.
- sn-Glycero-3-phosphocholine + H2O => Choline + Glycerol 3-phosphate + H+ in the cytoplasm. Glycerophosphodiester Phosphodiesterase (Glycerophosphocholine) (EC 3.1.4.2, 3.1.4.46), encoded by LPP226_RS04555 or WP_003566801.1 or LPP226_RS13210 or WP_016370538.1.
- Choline + NADP+ <=> betaine aldehyde + H+ + NADPH in the cytoplasm. Choline dehydrogenase (NADP), encoded by WP_012492121.1 or LPP226_RS13030 or WP_032789652.1 or WP_012492231.1 or LPP226_RS05195.
- ATP + Choline => ADP + choline phosphate(1-) + H+ in the cytoplasm. Choline Kinase (EC 2.7.1.32), encoded by WP_003598782.1 or LPP226_RS06670.
- 1,2-Dianteisoheptadecanoyl-sn-glycerol + ATP => ADP + H+ + 1,2-dianteisoheptadecanoyl-sn-glycerol 3-phosphate (14-methyl-hexadecanoyl, anteiso-C17) in the cytoplasm. anteisoheptadecanoyl-Diacylglycerol kinase (EC 2.7.1.107), encoded by WP_003565210.1 or WP_016388810.1 or WP_003564476.1 or LPP226_RS09515 or WP_003566327.1.
- 1,2-Dianteisopentadecanoyl-sn-glycerol + ATP => ADP + H+ + 1,2-dianteisopentadecanoyl-sn-glycerol 3-phosphate (12-methyl-tetradecanoyl, anteiso-C15) in the cytoplasm. anteisopentadecanoyl-Diacylglycerol kinase (EC 2.7.1.107), encoded by WP_016388810.1 or WP_003565210.1 or LPP226_RS09515 or WP_003566327.1 or WP_003564476.1.
- 1,2-Diisoheptadecanoyl-sn-glycerol + ATP => ADP + H+ + 1,2-diisoheptadecanoyl-sn-glycerol 3-phosphate (15-methyl-hexadecanoyl, iso-C17) in the cytoplasm. isoheptadecanoyl-Diacylglycerol kinase (EC 2.7.1.107), encoded by WP_003565210.1 or WP_016388810.1 or WP_003564476.1 or WP_003566327.1 or LPP226_RS09515.
- 1,2-Diisohexadecanoyl-sn-glycerol + ATP => ADP + H+ + 1,2-diisohexadecanoyl-sn-glycerol 3-phosphate (14-methyl-pentadecanoyl, iso-C16) in the cytoplasm. isohexadecanoyl-Diacylglycerol kinase (EC 2.7.1.107), encoded by WP_003565210.1 or WP_016388810.1 or WP_003564476.1 or LPP226_RS09515 or WP_003566327.1.
- 1,2-Diisopentadecanoyl-sn-glycerol + ATP => ADP + H+ + 1,2-diisopentadecanoyl-sn-glycerol 3-phosphate (13-methyl-tetradecanoyl, iso-C15) in the cytoplasm. isopentadecanoyl-Diacylglycerol kinase (EC 2.7.1.107), encoded by WP_003564476.1 or WP_003566327.1 or LPP226_RS09515 or WP_003565210.1 or WP_016388810.1.
- 1,2-Diisotetradecanoyl-sn-glycerol + ATP => ADP + H+ + 1,2-diisotetradecanoyl-sn-glycerol 3-phosphate (12-methyl-tridecanoyl, iso-C14) in the cytoplasm. isotetradecanoyl-Diacylglycerol kinase (EC 2.7.1.107), encoded by LPP226_RS09515 or WP_003566327.1 or WP_003564476.1 or WP_016388810.1 or WP_003565210.1.
- 2-Acyl-Sn-Glycero-3-Phosphocholine <=> lysophosphatidylcholine in the cytoplasm. Lysolecithin 2,3-acylmutase, encoded by WP_003564385.1 or LPP226_RS0113890 or LPP226_RS05830 or LPP226_RS0113885 or WP_032789687.1.
- 1-Acyl-sn-glycero-3-phosphoethanolamine (n-C12:0) + H2O => laurate + sn-Glycero-3-phosphoethanolamine + H+ in the cytoplasm. Lysophospholipase L1 (2-acylglycerophosphoethanolamine, n-C12:0) (EC 3.1.1.5), encoded by WP_012491392.1.
- sn-Glycero-3-phosphoethanolamine + H2O => Ethanolamine + Glycerol 3-phosphate + H+ in the cytoplasm. Glycerophosphodiester phosphodiesterase (Glycerophosphoethanolamine) (EC 3.1.4.46), encoded by LPP226_RS13210 or WP_003566801.1 or LPP226_RS04555 or WP_016370538.1.
- 1-Acyl-sn-glycero-3-phosphoethanolamine (n-C14:0) + H2O => sn-Glycero-3-phosphoethanolamine + H+ + tetradecanoate (n-C14:0) in the cytoplasm. Lysophospholipase L1 (2-acylglycerophosphoethanolamine, n-C14:0) (EC 3.1.1.5), encoded by WP_012491392.1.
- 1-Acyl-sn-glycero-3-phosphoethanolamine (n-C14:1) + H2O => sn-Glycero-3-phosphoethanolamine + H+ + tetradecenoate (n-C14:1) in the cytoplasm. Lysophospholipase L1 (2-acylglycerophosphoethanolamine, n-C14:1) (EC 3.1.1.5), encoded by WP_012491392.1.
- 1-Acyl-sn-glycero-3-phosphoethanolamine (n-C16:0) + H2O => sn-Glycero-3-phosphoethanolamine + H+ + Hexadecanoate (n-C16:0) in the cytoplasm. Lysophospholipase L1 (2-acylglycerophosphoethanolamine, n-C16:0) (EC 3.1.1.5), encoded by WP_012491392.1.
- 1-Acyl-sn-glycero-3-phosphoethanolamine (n-C16:1) + H2O => sn-Glycero-3-phosphoethanolamine + H+ + Hexadecenoate (n-C16:1) in the cytoplasm. Lysophospholipase L1 (2-acylglycerophosphoethanolamine, n-C16:1) (EC 3.1.1.5), encoded by WP_012491392.1.
- 1-Acyl-sn-glycero-3-phosphoethanolamine (n-C18:0) + H2O => sn-Glycero-3-phosphoethanolamine + H+ + octadecanoate (n-C18:0) in the cytoplasm. Lysophospholipase L1 (2-acylglycerophosphoethanolamine, n-C18:0) (EC 3.1.1.5), encoded by WP_012491392.1.
- 1-Acyl-sn-glycero-3-phosphoethanolamine (n-C18:1) + H2O => sn-Glycero-3-phosphoethanolamine + H+ + octadecenoate (n-C18:1) in the cytoplasm. Lysophospholipase L1 (2-acylglycerophosphoethanolamine, n-C18:1) (EC 3.1.1.5), encoded by WP_012491392.1.
- 1-Acyl-sn-glycero-3-phosphoglycerol (n-C12:0) + H2O => laurate + Glycerophosphoglycerol + H+ in the cytoplasm. Lysophospholipase L1 (2-acylglycerophosphoglycerol, n-C12:0) (EC 3.1.1.5), encoded by WP_012491392.1.
- Glycerophosphoglycerol + H2O => Glycerol 3-phosphate + Glycerol + H+ in the cytoplasm. Glycerophosphodiester phosphodiesterase (Glycerophosphoglycerol) (EC 3.1.4.46), encoded by LPP226_RS04555 or WP_003566801.1 or LPP226_RS13210.
- 1-Acyl-sn-glycero-3-phosphoglycerol (n-C14:0) + H2O => Glycerophosphoglycerol + H+ + tetradecanoate (n-C14:0) in the cytoplasm. Lysophospholipase L1 (2-acylglycerophosphoglycerol, n-C14:0) (EC 3.1.1.5), encoded by WP_012491392.1.
- 1-Acyl-sn-glycero-3-phosphoglycerol (n-C14:1) + H2O => Glycerophosphoglycerol + H+ + tetradecenoate (n-C14:1) in the cytoplasm. Lysophospholipase L1 (2-acylglycerophosphoglycerol, n-C14:1) (EC 3.1.1.5), encoded by WP_012491392.1.
- 1-Acyl-sn-glycero-3-phosphoglycerol (n-C16:0) + H2O => Glycerophosphoglycerol + H+ + Hexadecanoate (n-C16:0) in the cytoplasm. Lysophospholipase L1 (2-acylglycerophosphoglycerol, n-C16:0) (EC 3.1.1.5), encoded by WP_012491392.1.
- 1-Acyl-sn-glycero-3-phosphoglycerol (n-C16:1) + H2O => Glycerophosphoglycerol + H+ + Hexadecenoate (n-C16:1) in the cytoplasm. Lysophospholipase L1 (2-acylglycerophosphoglycerol, n-C16:1) (EC 3.1.1.5), encoded by WP_012491392.1.
- 1-Acyl-sn-glycero-3-phosphoglycerol (n-C18:0) + H2O => Glycerophosphoglycerol + H+ + octadecanoate (n-C18:0) in the cytoplasm. Lysophospholipase L1 (2-acylglycerophosphoglycerol, n-C18:0) (EC 3.1.1.5), encoded by WP_012491392.1.
- 1-Acyl-sn-glycero-3-phosphoglycerol (n-C18:1) + H2O => Glycerophosphoglycerol + H+ + octadecenoate (n-C18:1) in the cytoplasm. Lysophospholipase L1 (2-acylglycerophosphoglycerol, n-C18:1) (EC 3.1.1.5), encoded by WP_012491392.1.
- 2-dodecanoyl-sn-glycerol 3-phosphate + H2O => laurate + Glycerol 3-phosphate + 2 H+ in the cytoplasm. Lysophospholipase L2 (2-acylglycerophosphotidate, n-C12:0) (EC 3.1.1.5), encoded by WP_012491392.1.
- 2-tetradecanoyl-sn-glycerol 3-phosphate + H2O => Glycerol 3-phosphate + 2 H+ + tetradecanoate (n-C14:0) in the cytoplasm. Lysophospholipase L2 (2-acylglycerophosphotidate, n-C14:0) (EC 3.1.1.5), encoded by WP_012491392.1.
- 2-tetradec-7-enoyl-sn-glycerol 3-phosphate + H2O => Glycerol 3-phosphate + 2 H+ + tetradecenoate (n-C14:1) in the cytoplasm. Lysophospholipase L2 (2-acylglycerophosphotidate, n-C14:1) (EC 3.1.1.5), encoded by WP_012491392.1.
- 2-hexadecanoyl-sn-glycerol 3-phosphate + H2O => Glycerol 3-phosphate + 2 H+ + Hexadecanoate (n-C16:0) in the cytoplasm. Lysophospholipase L2 (2-acylglycerophosphotidate, n-C16:0) (EC 3.1.1.5), encoded by WP_012491392.1.
- 2-hexadec-9-enoyl-sn-glycerol 3-phosphate + H2O => Glycerol 3-phosphate + 2 H+ + Hexadecenoate (n-C16:1) in the cytoplasm. Lysophospholipase L2 (2-acylglycerophosphotidate, n-C16:1) (EC 3.1.1.5), encoded by WP_012491392.1.
- 2-octadecanoyl-sn-glycerol 3-phosphate + H2O => Glycerol 3-phosphate + 2 H+ + octadecanoate (n-C18:0) in the cytoplasm. Lysophospholipase L2 (2-acylglycerophosphotidate, n-C18:0) (EC 3.1.1.5), encoded by WP_012491392.1.
- 2-octadec-11-enoyl-sn-glycerol 3-phosphate + H2O => Glycerol 3-phosphate + 2 H+ + octadecenoate (n-C18:1) in the cytoplasm. Lysophospholipase L2 (2-acylglycerophosphotidate, n-C18:1) (EC 3.1.1.5), encoded by WP_012491392.1.
- 2-Acyl-sn-glycero-3-phosphoethanolamine (n-C12:0) + H2O => laurate + sn-Glycero-3-phosphoethanolamine + H+ in the cytoplasm. Lysophospholipase L2 (2-acylglycerophosphoethanolamine, n-C12:0) (EC 3.1.1.5), encoded by WP_012491392.1.
- 2-Acyl-sn-glycero-3-phosphoethanolamine (n-C14:0) + H2O => sn-Glycero-3-phosphoethanolamine + H+ + tetradecanoate (n-C14:0) in the cytoplasm. Lysophospholipase L2 (2-acylglycerophosphoethanolamine, n-C14:0) (EC 3.1.1.5), encoded by WP_012491392.1.
- 2-Acyl-sn-glycero-3-phosphoethanolamine (n-C14:1) + H2O => sn-Glycero-3-phosphoethanolamine + H+ + tetradecenoate (n-C14:1) in the cytoplasm. Lysophospholipase L2 (2-acylglycerophosphoethanolamine, n-C14:1) (EC 3.1.1.5), encoded by WP_012491392.1.
- 2-Acyl-sn-glycero-3-phosphoethanolamine (n-C16:0) + H2O => sn-Glycero-3-phosphoethanolamine + H+ + Hexadecanoate (n-C16:0) in the cytoplasm. Lysophospholipase L2 (2-acylglycerophosphoethanolamine, n-C16:0) (EC 3.1.1.5), encoded by WP_012491392.1.
- 2-Acyl-sn-glycero-3-phosphoethanolamine (n-C16:1) + H2O => sn-Glycero-3-phosphoethanolamine + H+ + Hexadecenoate (n-C16:1) in the cytoplasm. Lysophospholipase L2 (2-acylglycerophosphoethanolamine, n-C16:1) (EC 3.1.1.5), encoded by WP_012491392.1.
- 2-Acyl-sn-glycero-3-phosphoethanolamine (n-C18:0) + H2O => sn-Glycero-3-phosphoethanolamine + H+ + octadecanoate (n-C18:0) in the cytoplasm. Lysophospholipase L2 (2-acylglycerophosphoethanolamine, n-C18:0) (EC 3.1.1.5), encoded by WP_012491392.1.
- 2-Acyl-sn-glycero-3-phosphoethanolamine (n-C18:1) + H2O => sn-Glycero-3-phosphoethanolamine + H+ + octadecenoate (n-C18:1) in the cytoplasm. Lysophospholipase L2 (2-acylglycerophosphoethanolamine, n-C18:1) (EC 3.1.1.5), encoded by WP_012491392.1.
- 2-Acyl-sn-glycero-3-phosphoglycerol (n-C12:0) + H2O => laurate + Glycerophosphoglycerol + H+ in the cytoplasm. Lysophospholipase L2 (2-acylglycerophosphoglycerol, n-C12:0) (EC 3.1.1.5), encoded by WP_012491392.1.
- 2-Acyl-sn-glycero-3-phosphoglycerol (n-C14:0) + H2O => Glycerophosphoglycerol + H+ + tetradecanoate (n-C14:0) in the cytoplasm. Lysophospholipase L2 (2-acylglycerophosphoglycerol, n-C14:0) (EC 3.1.1.5), encoded by WP_012491392.1.
- 2-Acyl-sn-glycero-3-phosphoglycerol (n-C14:1) + H2O => Glycerophosphoglycerol + H+ + tetradecenoate (n-C14:1) in the cytoplasm. Lysophospholipase L2 (2-acylglycerophosphoglycerol, n-C14:1) (EC 3.1.1.5), encoded by WP_012491392.1.
- 2-Acyl-sn-glycero-3-phosphoglycerol (n-C16:0) + H2O => Glycerophosphoglycerol + H+ + Hexadecanoate (n-C16:0) in the cytoplasm. Lysophospholipase L2 (2-acylglycerophosphoglycerol, n-C16:0) (EC 3.1.1.5), encoded by WP_012491392.1.
- 2-Acyl-sn-glycero-3-phosphoglycerol (n-C16:1) + H2O => Glycerophosphoglycerol + H+ + Hexadecenoate (n-C16:1) in the cytoplasm. Lysophospholipase L2 (2-acylglycerophosphoglycerol, n-C16:1) (EC 3.1.1.5), encoded by WP_012491392.1.
- 2-Acyl-sn-glycero-3-phosphoglycerol (n-C18:0) + H2O => Glycerophosphoglycerol + H+ + octadecanoate (n-C18:0) in the cytoplasm. Lysophospholipase L2 (2-acylglycerophosphoglycerol, n-C18:0) (EC 3.1.1.5), encoded by WP_012491392.1.
- 2-Acyl-sn-glycero-3-phosphoglycerol (n-C18:1) + H2O => Glycerophosphoglycerol + H+ + octadecenoate (n-C18:1) in the cytoplasm. Lysophospholipase L2 (2-acylglycerophosphoglycerol, n-C18:1) (EC 3.1.1.5), encoded by WP_012491392.1.
- CTP + O-phosphonatoethanaminium(1-) + H+ => CDP-ethanolamine(1-) + Diphosphate in the cytoplasm. Phosphoethanolamine Cytidyltransferase (EC 2.7.7.14), encoded by LPP226_RS04755.
- 1-alkyl 2-acylglycerol + CDP-ethanolamine(1-) + H+ => 1-alkyl 2-acylglycerol 3-phosphoethanolamine + CMP + H2O in the cytoplasm. Alkyl Acylglycerol Phosphoethanolamine Transferase, encoded by LPP226_RS06685 or WP_003565157.1.

Subsystem: Glycerophospholipid metabolism